One subsystem of EMBL GEMs Rhodopseudomonas palustris CGA009, a genome-scale metabolic model of Rhodopseudomonas palustris CGA009: 30 reactions and 28 genes.
The model file names no subsystems; reactions are grouped by the subsystem or pathway that their identifiers have in BiGG, VMH, KEGG or MetaCyc, so a group may be only a fragment of its pathway.

1. Adenosylmethionine decarboxylase, EC 4.1.1.50
   S-Adenosyl-L-methionine + H+ → S-Adenosylmethioninamine + CO2  (cytosol)

2. Spermidine synthase, EC 2.5.1.16
   S-Adenosylmethioninamine + Putrescine → 5-Methylthioadenosine + H+ + Spermidine  (cytosol)

3. 5  methylthioadenosine phosphorylase, EC 2.4.2.28
   5-Methylthioadenosine + Phosphate → Adenine + 5-Methylthio-5-deoxy-D-ribose 1-phosphate  (cytosol)
   Genes: I8G32_RS24940 [WP_011160353_1]

4. 5-methylthioribose-1-phosphate isomerase, EC 5.3.1.23
   5-Methylthio-5-deoxy-D-ribose 1-phosphate ⇌ 5-Methylthio-5-deoxy-D-ribulose 1-phosphate  (cytosol)
   Genes: mtnA [WP_011160352_1]

5. 5-Methylthio-5-deoxy-D-ribulose 1-phosphate dehydratase, EC 4.2.1.109
   5-Methylthio-5-deoxy-D-ribulose 1-phosphate → H2O + 2,3-diketo-5-methylthio-1-phosphopentane  (cytosol)

6. Agmatinase, EC 3.5.3.11
   Agmatine + H2O → Putrescine + Urea  (cytosol)
   Genes: rocF [WP_011160261_1]

7. Putrescine Transaminase, EC 2.6.1.82
   2-Oxoglutarate + Putrescine → 4-Aminobutanal + L-Glutamate  (cytosol)
   Genes: hpnO [WP_011159270_1]

8. Aminobutyraldehyde dehydrogenase, EC 1.2.1.3
   4-Aminobutanal + H2O + Nicotinamide adenine dinucleotide → 4-Aminobutanoate + 2 H+ + Nicotinamide adenine dinucleotide - reduced  (cytosol)
   Genes: I8G32_RS00575 [WP_011155683_1]

9. 4-aminobutyrate transaminase, EC 2.6.1.19
   4-Aminobutanoate + 2-Oxoglutarate → L-Glutamate + Succinic semialdehyde  (cytosol)
   Genes: gabT [WP_011157876_1] or I8G32_RS24695 [WP_011160305_1]

10. N-acetylglutamate synthase, EC 2.3.1.1
   Acetyl-CoA + L-Glutamate → N-Acetyl-L-glutamate + Coenzyme A + H+  (cytosol)
   Genes: argJ [WP_011156160_1]

11. Acetylglutamate kinase, EC 2.7.2.8
   N-Acetyl-L-glutamate + ATP → N-Acetyl-L-glutamyl 5-phosphate + ADP  (cytosol)
   Genes: argB [WP_011156197_1]

12. N-acetyl-g-glutamyl-phosphate reductase, EC 1.2.1.38
   N-Acetyl-L-glutamate 5-semialdehyde + Nicotinamide adenine dinucleotide phosphate + Phosphate ⇌ N-Acetyl-L-glutamyl 5-phosphate + H+ + Nicotinamide adenine dinucleotide phosphate - reduced  (cytosol)
   Genes: argC [WP_011158041_1]

13. Acetylornithine transaminase, EC 2.6.1.11
   N2-Acetyl-L-ornithine + 2-Oxoglutarate ⇌ N-Acetyl-L-glutamate 5-semialdehyde + L-Glutamate  (cytosol)
   Genes: hpnO [WP_011159270_1] or I8G32_RS24695 [WP_011160305_1]

14. Glutamate 5-kinase, EC 2.7.2.11
   ATP + L-Glutamate → ADP + L-Glutamate 5-phosphate  (cytosol)
   Genes: proB [WP_011155731_1]

15. Glutamate-5-semialdehyde dehydrogenase, EC 1.2.1.41
   L-Glutamate 5-phosphate + H+ + Nicotinamide adenine dinucleotide phosphate - reduced → L-Glutamate 5-semialdehyde + Nicotinamide adenine dinucleotide phosphate + Phosphate  (cytosol)
   Genes: I8G32_RS00855 [WP_011155732_1]

16. L-glutamate 5-semialdehyde dehydratase (spontaneous)
   L-Glutamate 5-semialdehyde → 1-Pyrroline-5-carboxylate + H+ + H2O  (cytosol)
   Genes: none (spontaneous)

17. 1-pyrroline-5-carboxylate dehydrogenase, EC 1.5.1.12
   1-Pyrroline-5-carboxylate + 2 H2O + Nicotinamide adenine dinucleotide → L-Glutamate + H+ + Nicotinamide adenine dinucleotide - reduced  (cytosol)
   Genes: putA [WP_011157139_1]

18. 2-keto-4-methylthiobutyrate transamination, EC 2.6.1.5, 2.6.1.57
   L-Glutamate + 2-keto-4-methylthiobutyrate → 2-Oxoglutarate + L-Methionine  (cytosol)
   Genes: I8G32_RS06205 [WP_011156780_1]

19. Ornithine transaminase, EC 2.6.1.13
   2-Oxoglutarate + Ornithine → L-Glutamate + L-Glutamate 5-semialdehyde  (cytosol)
   Genes: hpnO [WP_011159270_1]

20. Pyrroline-5-carboxylate reductase, EC 1.5.1.2
   1-Pyrroline-5-carboxylate + 2 H+ + Nicotinamide adenine dinucleotide phosphate - reduced → Nicotinamide adenine dinucleotide phosphate + L-Proline  (cytosol)
   Genes: WP_011159900.1

21. Proline dehydrogenase, EC 1.5.99.8
   Flavin adenine dinucleotide oxidized + L-Proline → 1-Pyrroline-5-carboxylate + Flavin adenine dinucleotide reduced + H+  (cytosol)
   Genes: putA [WP_011157139_1]

22. Gamma-hydroxybutyrate dehydrogenase (NADH), EC 1.1.1.61
   H+ + Nicotinamide adenine dinucleotide - reduced + Succinic semialdehyde ⇌ Gamma-hydroxybutyrate + Nicotinamide adenine dinucleotide  (cytosol)
   Genes: I8G32_RS12600 [WP_011158004_1]

23. Succinate-semialdehyde dehydrogenase (NAD), EC 1.2.1.24
   H2O + Nicotinamide adenine dinucleotide + Succinic semialdehyde → 2 H+ + Nicotinamide adenine dinucleotide - reduced + Succinate  (cytosol)
   Genes: I8G32_RS00575 [WP_011155683_1] or I8G32_RS02390 [WP_011156029_1] or I8G32_RS12600 [WP_011158004_1]

24. Succinate-semialdehyde dehydrogenase (NADP), EC 1.2.1.79
   H2O + Nicotinamide adenine dinucleotide phosphate + Succinic semialdehyde → 2 H+ + Nicotinamide adenine dinucleotide phosphate - reduced + Succinate  (cytosol)
   Genes: I8G32_RS00575 [WP_011155683_1] or I8G32_RS02390 [WP_011156029_1] or I8G32_RS11025 [WP_011157708_1] or I8G32_RS11930 [WP_011157877_1]

25. Aminopeptidase (pro-gly)
   H2O + L-Prolinylglycine → Glycine + L-Proline  (cytosol)
   Genes: I8G32_RS15730 [WP_011158606_1] or I8G32_RS18980 [WP_011159224_1]

26. Carbamoyl-phosphate synthase (glutamine-hydrolysing), EC 6.3.5.5
   2 ATP + L-Glutamine + H2O + Bicarbonate → 2 ADP + Carbamoyl phosphate + L-Glutamate + 2 H+ + Phosphate  (cytosol)
   Genes: carA [WP_011156840_1] or carB [WP_011159606_1] or (carA [WP_011156840_1] and carB [WP_011159606_1])

27. Ornithine carbamoyltransferase, EC 2.1.3.3
   Carbamoyl phosphate + Ornithine ⇌ L-Citrulline + H+ + Phosphate  (cytosol)
   Genes: argF [WP_042441347_1]

28. Argininosuccinate synthase, EC 6.3.4.5
   L-Aspartate + ATP + L-Citrulline → AMP + N(omega)-(L-Arginino)succinate + H+ + Diphosphate  (cytosol)
   Genes: argG [WP_011155960_1]

29. Argininosuccinate lyase, EC 4.3.2.1
   N(omega)-(L-Arginino)succinate ⇌ L-Arginine + Fumarate  (cytosol)
   Genes: argG [WP_011155960_1] or argH [WP_011160275_1]

30. Ornithine Decarboxylase, EC 4.1.1.17
   H+ + Ornithine → CO2 + Putrescine  (cytosol)
   Genes: I8G32_RS04445 [WP_011156405_1] or I8G32_RS10500 [WP_011157606_1]

Genes: gabT, I8G32_RS24695, I8G32_RS00575, argB, argJ, hpnO, rocF, argC, I8G32_RS15730, I8G32_RS18980, argG, argH, carA, carB, I8G32_RS00855, I8G32_RS12600, proB, I8G32_RS24940, mtnA, argF, I8G32_RS04445, I8G32_RS10500, putA, WP_011159900.1, I8G32_RS02390, I8G32_RS11025, I8G32_RS11930, I8G32_RS06205

Subsystem: Arginine and proline metabolism